# Inositol phosphate metabolism - Polynucleobacter sp. KF022
KEGG pathway polk00562
Organism: Polynucleobacter sp. KF022 (Prokaryotes > Bacteria > Betaproteobacteria > Polynucleobacter)
Genes are placed on KEGG's reference pathway by orthology. The organism may not use every step.
Only part of this genome's gene assignments is listed here.
Class: Metabolism > Carbohydrate metabolism

Reactions:
  1D-myo-Inositol 3-phosphate => myo-Inositol. 1D-myo-Inositol 3-phosphate + H2O <=> myo-Inositol + Orthophosphate (R01187, EC 3.1.3.25). Catalysed by myo-inositol-1(or 4)-monophosphatase: suhB (PKF022_08790).
  Inositol 1-phosphate => myo-Inositol. Inositol 1-phosphate + H2O <=> myo-Inositol + Orthophosphate (R01185, EC 3.1.3.25). Catalysed by myo-inositol-1(or 4)-monophosphatase: suhB.
  3-Oxopropanoate => Acetyl-CoA. 3-Oxopropanoate + CoA + NAD+ <=> Acetyl-CoA + CO2 + NADH + H+ (R00705, EC 1.2.1.18, 1.2.1.27). Catalysed by malonate-semialdehyde dehydrogenase (acetylating) / methylmalonate-semialdehyde dehydrogenase: mmsA (PKF022_10220).
  3-Oxopropanoate => Acetyl-CoA. 3-Oxopropanoate + CoA + NADP+ <=> Acetyl-CoA + CO2 + NADPH + H+ (R00706, EC 1.2.1.18). Catalysed by malonate-semialdehyde dehydrogenase (acetylating) / methylmalonate-semialdehyde dehydrogenase: mmsA.
  Glycerone phosphate => D-Glyceraldehyde 3-phosphate. D-Glyceraldehyde 3-phosphate <=> Glycerone phosphate (R01015, EC 5.3.1.1). Catalysed by triosephosphate isomerase (TIM): tpiA (PKF022_10400).
  myo-Inositol 4-phosphate => myo-Inositol. myo-Inositol 4-phosphate + H2O <=> myo-Inositol + Orthophosphate (R01186, EC 3.1.3.25). Catalysed by myo-inositol-1(or 4)-monophosphatase: suhB.
